bin79.mdl (vicru93/Community-scale-metabolic-modelling-in-AD): Methane metabolism
Organism: an organism or community that the file does not name
3 reactions and 4 genes.
The model file names no subsystems; reactions are grouped by the subsystem or pathway that their identifiers have in BiGG, VMH, KEGG or MetaCyc, so a group may be only a fragment of its pathway.

- ATP + D-fructose-6-phosphate → ADP + H+ + D-fructose-1,6-bisphosphate in the cytosol. ATP:D-fructose-6-phosphate 1-phosphotransferase (EC 2.7.1.11), encoded by bin79.fa_assembly.RAST.CDS.1602_mRNA and bin79.fa_assembly.RAST.CDS.1602. Rhea 16112; KEGG R00756; MetaNetX MNXR138694.
- D-fructose-1,6-bisphosphate ⇌ Glycerone-phosphate + Glyceraldehyde3-phosphate in the cytosol. D-fructose-1,6-bisphosphate D-glyceraldehyde-3-phosphate-lyase (glycerone-phosphate-forming) (EC 4.1.2.13), encoded by bin79.fa_assembly.RAST.CDS.1678 and bin79.fa_assembly.RAST.CDS.1678_mRNA. Rhea 14732; KEGG R01068; MetaNetX MNXR99459.
- GSH + Formaldehyde ⇌ S-(Hydroxymethyl)glutathione in the cytosol. S-(hydroxymethyl)glutathione synthase (EC 4.4.1.22), no gene assigned. Rhea 22489, 22491; KEGG R06982; MetaNetX MNXR99239.